superpathway of chorismate metabolism in Bilophila wadsworthia ATCC 49260
Subsystem of . (ModelSEED/MicrobiomeNotebooks), a genome-scale metabolic model of Bilophila wadsworthia ATCC 49260. It holds 3 reactions and 4 genes.
The model file names no subsystems; reactions are grouped by the subsystem or pathway that their identifiers have in BiGG, VMH, KEGG or MetaCyc, so a group may be only a fragment of its pathway.

- 1-4-Dihydroxy-2-naphthoate + Farnesylfarnesylgeraniol -> CO2 + PPi + 2-Demethylmenaquinol 8 in the cytosol. 1,4-dihydroxy-2-naphthoate octaprenyltransferase (EC 2.5.1.74), encoded by MLHPCA_08240 or MLHPCA_19045.
- S-Adenosyl-L-methionine + 2-Demethylmenaquinol 8 <-> S-Adenosyl-homocysteine + H+ + Menaquinol 8 in the cytosol. S-adenosylmethione:2-demthylmenaquinole methyltransferase (menaquinone 8) (EC 2.1.1.163), encoded by MLHPCA_11900.
- H2O + GTP -> Formate + H+ + 7,8-Dihydroneopterin 3'-triphosphate in the cytosol. GTP 7,8-8,9-dihydrolase (EC 3.5.4.16), encoded by MLHPCA_00580.